Pathway: Integrated stress response (ISR) signaling pathway - Wolbachia endosymbiont of Wiebesia pumilae
KEGG pathway wew04156
Organism: Wolbachia endosymbiont of Wiebesia pumilae (Prokaryotes > Bacteria > Alphaproteobacteria > Wolbachia)
Projected from a reference pathway through KEGG orthologs, so not all of it need apply to this organism.
Only part of this genome's gene assignments is listed here.
Class: Cellular Processes > Cell growth and death

## Genes
dnaK (HUB92_02790): molecular chaperone DnaK [K04043]
groL (HUB92_01205): chaperonin GroEL [K04077; EC 5.6.1.7]
htpG (HUB92_03050): molecular chaperone HtpG [K04079]
